One subsystem of AGORA2 Streptococcus thermophilus MN ZLW 002, a genome-scale metabolic model of Streptococcus thermophilus MN ZLW 002, version 2.01: 127 reactions and 93 genes.

1. 4-aminobenzoic acid transport via proton symport
   4-Aminobenzoate [extracellular space] + H+ [extracellular space] → 4-Aminobenzoate [cytosol] + H+ [cytosol]

2. Transport of 4-Aminobutyrate  via Proton Symport, Reversible
   4-Aminobutanoate [extracellular space] + H+ [extracellular space] ⇌ 4-Aminobutanoate [cytosol] + H+ [cytosol]

3. Acetaldehyde Reversible Transport
   Acetaldehyde [extracellular space] ⇌ Acetaldehyde [cytosol]

4. N-Acetyl-D-glucosamine transport via PEP:Pyr PTS, EC 2.7.1.69
   N-acetyl-D-glucosamine [extracellular space] + Phosphoenolpyruvate [cytosol] → N-acetyl-D-glucosamine 6-phosphate(2-) [cytosol] + Pyruvate [cytosol]
   Genes: Y1U_RS06055 and unknown genes

5. R acetoin diffusion
   (R)-Acetoin [extracellular space] ⇌ (R)-Acetoin [cytosol]

6. acetate transporter
   Acetate [extracellular space] ⇌ Acetate [cytosol]

7. Adenosylcobalamin transport via ABC system
   Adenosylcobalamin [extracellular space] + ATP [cytosol] + H2O [cytosol] → Adenosylcobalamin [cytosol] + ADP [cytosol] + H+ [cytosol] + phosphate [cytosol]
   Genes: 1187956.3.717_58.peg

8. L-alanyl-L-aspartate transport via ABC system
   L-alanyl-L-aspartate [extracellular space] + ATP [cytosol] + H2O [cytosol] → ADP [cytosol] + L-alanyl-L-aspartate [cytosol] + H+ [cytosol] + phosphate [cytosol]
   Genes: (Y1U_RS06895 or Y1U_RS06850) or (Y1U_RS00990 or Y1U_RS06860 or Y1U_RS00985) or (Y1U_RS06855 or Y1U_RS01000 or Y1U_RS01005) or (Y1U_RS09760 or Y1U_RS00975 or Y1U_RS06880 or Y1U_RS09755 or Y1U_RS06870 or Y1U_RS00770)

9. L-alanyl-L-glutamine transport via ABC system
   L-alanyl-L-glutamine [extracellular space] + ATP [cytosol] + H2O [cytosol] → ADP [cytosol] + L-alanyl-L-glutamine [cytosol] + H+ [cytosol] + phosphate [cytosol]
   Genes: (Y1U_RS06895 or Y1U_RS06850) or (Y1U_RS00985 or Y1U_RS06860 or Y1U_RS00990) or (Y1U_RS06855 or Y1U_RS01000 or Y1U_RS01005) or (Y1U_RS00975 or Y1U_RS09760 or Y1U_RS00770 or Y1U_RS06880 or Y1U_RS06870 or Y1U_RS09755)

10. L-alanyl-L-glutamate transport via ABC system
   L-alanyl-L-glutamate [extracellular space] + ATP [cytosol] + H2O [cytosol] → ADP [cytosol] + L-alanyl-L-glutamate [cytosol] + H+ [cytosol] + phosphate [cytosol]
   Genes: (Y1U_RS06850 or Y1U_RS06895) or (Y1U_RS00990 or Y1U_RS00985 or Y1U_RS06860) or (Y1U_RS06855 or Y1U_RS01000 or Y1U_RS01005) or (Y1U_RS00770 or Y1U_RS06870 or Y1U_RS09755 or Y1U_RS06880 or Y1U_RS00975 or Y1U_RS09760)

11. L-alanylglycine transport via ABC system
   L-alanylglycine [extracellular space] + ATP [cytosol] + H2O [cytosol] → ADP [cytosol] + L-alanylglycine [cytosol] + H+ [cytosol] + phosphate [cytosol]
   Genes: (Y1U_RS06895 or Y1U_RS06850) or (Y1U_RS00990 or Y1U_RS06860 or Y1U_RS00985) or (Y1U_RS01000 or Y1U_RS01005 or Y1U_RS06855) or (Y1U_RS00770 or Y1U_RS06880 or Y1U_RS09755 or Y1U_RS06870 or Y1U_RS00975 or Y1U_RS09760)

12. L-alanyl-L-histidine transport via ABC system
   L-alanyl-L-histidine [extracellular space] + ATP [cytosol] + H2O [cytosol] → ADP [cytosol] + L-alanyl-L-histidine [cytosol] + H+ [cytosol] + phosphate [cytosol]
   Genes: (Y1U_RS06895 or Y1U_RS06850) or (Y1U_RS06860 or Y1U_RS00985 or Y1U_RS00990) or (Y1U_RS06855 or Y1U_RS01000 or Y1U_RS01005) or (Y1U_RS00770 or Y1U_RS06880 or Y1U_RS09755 or Y1U_RS06870 or Y1U_RS00975 or Y1U_RS09760)

13. L-alanyl-L-leucine transport via ABC system
   L-alanyl-L-leucine [extracellular space] + ATP [cytosol] + H2O [cytosol] → ADP [cytosol] + L-alanyl-L-leucine [cytosol] + H+ [cytosol] + phosphate [cytosol]
   Genes: (Y1U_RS06850 or Y1U_RS06895) or (Y1U_RS00985 or Y1U_RS06860 or Y1U_RS00990) or (Y1U_RS01000 or Y1U_RS01005 or Y1U_RS06855) or (Y1U_RS00975 or Y1U_RS09760 or Y1U_RS00770 or Y1U_RS06880 or Y1U_RS09755 or Y1U_RS06870)

14. L-alanyl-L-threonine transport via ABC system
   L-alanyl-L-threonine [extracellular space] + ATP [cytosol] + H2O [cytosol] → ADP [cytosol] + L-alanyl-L-threonine [cytosol] + H+ [cytosol] + phosphate [cytosol]
   Genes: (Y1U_RS06850 or Y1U_RS06895) or (Y1U_RS00990 or Y1U_RS00985 or Y1U_RS06860) or (Y1U_RS06855 or Y1U_RS01005 or Y1U_RS01000) or (Y1U_RS00975 or Y1U_RS09760 or Y1U_RS00770 or Y1U_RS06880 or Y1U_RS09755 or Y1U_RS06870)

15. arbutin transport via PEP:Pyr PTS
   Arbutin [extracellular space] + Phosphoenolpyruvate [cytosol] → Arbutin 6-phosphate [cytosol] + Pyruvate [cytosol]
   Genes: unknown genes and Y1U_RS06055

16. Biotin transport via ABC system
   ATP [cytosol] + Biotin [extracellular space] + H2O [cytosol] → ADP [cytosol] + Biotin [cytosol] + H+ [cytosol] + phosphate [cytosol]
   Genes: 1187956.3.1288_16.peg or 1187956.3.683_16.peg

17. Benzamide transport via proton symport
   Benzamide [extracellular space] + H+ [extracellular space] ⇌ Benzamide [cytosol] + H+ [cytosol]

18. beta-glucuronidase reaction product export Benzoate
   benzoate [cytosol] → benzoate [extracellular space]

19. Calcium transport via proton antiport, irreversible
   calcium(2+) [extracellular space] + H+ [cytosol] → calcium(2+) [cytosol] + H+ [extracellular space]

20. cadmium transport out via ABC system, EC 3.6.3.3, 3.6.3.46
   ATP [cytosol] + Cadmium [cytosol] + H2O [cytosol] → ADP [cytosol] + Cadmium [extracellular space] + H+ [cytosol] + phosphate [cytosol]
   Genes: Y1U_RS05225

21. cadmium transport out via antiport, reversible
   Cadmium [cytosol] + H+ [extracellular space] + potassium [extracellular space] ⇌ Cadmium [extracellular space] + H+ [cytosol] + potassium [cytosol]
   Genes: Y1U_RS04915

22. potassium transport via uniport reversible (facilitated diffusion)
   potassium [extracellular space] ⇌ potassium [cytosol]

23. potassium proton antiporter irreversible
   H+ [extracellular space] + potassium [cytosol] → H+ [cytosol] + potassium [extracellular space]
   Genes: (Y1U_RS01630 or Y1U_RS01425) or (Y1U_RS01430 or Y1U_RS01625)

24. Zinc transport out via antiport
   H+ [extracellular space] + potassium [extracellular space] + Zinc [cytosol] ⇌ H+ [cytosol] + potassium [cytosol] + Zinc [extracellular space]
   Genes: Y1U_RS04915

25. zinc transport via ABC system, EC 3.6.3.5
   ATP [cytosol] + H2O [cytosol] + Zinc [extracellular space] → ADP [cytosol] + H+ [cytosol] + phosphate [cytosol] + Zinc [cytosol]
   Genes: Y1U_RS01040 and Y1U_RS01045 and unknown gene

26. cellobiose transport via PEPPyr PTS
   cellobiose [extracellular space] + Phosphoenolpyruvate [cytosol] → 6-Phospho-beta-D-glucosyl-(1,4)-D-glucose [cytosol] + Pyruvate [cytosol]
   Genes: unknown gene and Y1U_RS06490

27. L-cysteinylglycine transport via ABC system
   ATP [cytosol] + L-cysteinylglycine [extracellular space] + H2O [cytosol] → ADP [cytosol] + L-cysteinylglycine [cytosol] + H+ [cytosol] + phosphate [cytosol]
   Genes: (Y1U_RS06895 or Y1U_RS06850) or (Y1U_RS00990 or Y1U_RS06860 or Y1U_RS00985) or (Y1U_RS01000 or Y1U_RS01005 or Y1U_RS06855) or (Y1U_RS00975 or Y1U_RS09760 or Y1U_RS00770 or Y1U_RS09755 or Y1U_RS06870 or Y1U_RS06880)

28. CO2 Transporter via Diffusion
   CO2 [extracellular space] ⇌ CO2 [cytosol]

29. cobalt transport in/out via permease (no H+)
   Co2+ [cytosol] ⇌ Co2+ [extracellular space]
   Genes: Y1U_RS07445 or Y1U_RS08290

30. L-cysteine transport via ABC system, EC 3.6.3.21
   ATP [cytosol] + L-cysteine [extracellular space] + H2O [cytosol] → ADP [cytosol] + L-cysteine [cytosol] + H+ [cytosol] + phosphate [cytosol]
   Genes: 1187956.3.1633_19.peg

31. M-diaminopimelic acid ABC transport
   meso-2,6-Diaminoheptanedioate [extracellular space] + ATP [cytosol] + H2O [cytosol] → meso-2,6-Diaminoheptanedioate [cytosol] + ADP [cytosol] + H+ [cytosol] + phosphate [cytosol]

32. Gemcitabine (2,2-difluorodeoxycytidine) Purine nucleoside ABC transporter
   ATP [cytosol] + Gemcitabine [extracellular space] + H2O [cytosol] → ADP [cytosol] + Gemcitabine [cytosol] + H+ [cytosol] + phosphate [cytosol]

33. 2,2-Difluorodeoxyuridine export
   2,2-Difluorodeoxyuridine [cytosol] → 2,2-Difluorodeoxyuridine [extracellular space]

34. ethanol reversible transport via proton symport
   Ethanol [extracellular space] + H+ [extracellular space] ⇌ Ethanol [cytosol] + H+ [cytosol]

35. iron (II) transport via ABC system
   ATP [cytosol] + Fe2+ [extracellular space] + H2O [cytosol] → ADP [cytosol] + Fe2+ [cytosol] + H+ [cytosol] + phosphate [cytosol]
   Genes: Y1U_RS03085 or feoB

36. iron (III) transport via ABC system, EC 3.6.3.30
   ATP [cytosol] + Fe3+ [extracellular space] + H2O [cytosol] → ADP [cytosol] + Fe3+ [cytosol] + H+ [cytosol] + phosphate [cytosol]

37. iron III transport
   Fe3+ [extracellular space] → Fe3+ [cytosol]
   Genes: Y1U_RS04530 and Y1U_RS04535

38. Folate secretion
   Folate [cytosol] → Folate [extracellular space]

39. formate transport via diffusion
   Formate [extracellular space] ⇌ Formate [cytosol]

40. D-fructose transport via PEP:Pyr PTS
   D-Fructose [extracellular space] + Phosphoenolpyruvate [cytosol] → D-Fructose 1-phosphate [cytosol] + Pyruvate [cytosol]
   Genes: Y1U_RS06055 and unknown genes

41. Galactitol transport via PEP:Pyr PTS
   galactitol [extracellular space] + Phosphoenolpyruvate [cytosol] → Galactitol 1-phosphate [cytosol] + Pyruvate [cytosol]
   Genes: unknown genes and Y1U_RS06055 and unknown gene

42. D-glucosamine transport via PEP:Pyr PTS
   D-Glucosamine [extracellular space] + Phosphoenolpyruvate [cytosol] → D-Glucosamine 6-phosphate [cytosol] + Pyruvate [cytosol]
   Genes: unknown gene and Y1U_RS06055

43. D-glucose transport via ABC system, EC 3.6.3.17
   ATP [cytosol] + D-glucose [extracellular space] + H2O [cytosol] → ADP [cytosol] + D-glucose [cytosol] + H+ [cytosol] + phosphate [cytosol]

44. D-glucose transport via PEP:Pyr PTS
   D-glucose [extracellular space] + Phosphoenolpyruvate [cytosol] → D-Glucose 6-phosphate [cytosol] + Pyruvate [cytosol]
   Genes: (unknown gene and Y1U_RS06055 and unknown genes or (Y1U_RS01060 and Y1U_RS01060)

45. L-glutamine transport via ABC system, EC 3.6.3.21
   ATP [cytosol] + L-glutamine [extracellular space] + H2O [cytosol] → ADP [cytosol] + L-glutamine [cytosol] + H+ [cytosol] + phosphate [cytosol]
   Genes: 1187956.3.611_24.peg

46. L-glutamate transport via proton symport, reversible
   L-glutamate [extracellular space] + H+ [extracellular space] ⇌ L-glutamate [cytosol] + H+ [cytosol]

47. Glycyl-L-asparagine transport via ABC system
   ATP [cytosol] + Glycyl-L-asparagine [extracellular space] + H2O [cytosol] → ADP [cytosol] + Glycyl-L-asparagine [cytosol] + H+ [cytosol] + phosphate [cytosol]
   Genes: (Y1U_RS06895 or Y1U_RS06850) or (Y1U_RS00985 or Y1U_RS06860 or Y1U_RS00990) or (Y1U_RS01005 or Y1U_RS01000 or Y1U_RS06855) or (Y1U_RS00770 or Y1U_RS06870 or Y1U_RS09755 or Y1U_RS06880 or Y1U_RS00975 or Y1U_RS09760)

48. Glycyl-L-aspartate transport via ABC system
   ATP [cytosol] + Glycyl-L-aspartate [extracellular space] + H2O [cytosol] → ADP [cytosol] + Glycyl-L-aspartate [cytosol] + H+ [cytosol] + phosphate [cytosol]
   Genes: (Y1U_RS06895 or Y1U_RS06850) or (Y1U_RS00990 or Y1U_RS00985 or Y1U_RS06860) or (Y1U_RS01000 or Y1U_RS01005 or Y1U_RS06855) or (Y1U_RS06880 or Y1U_RS06870 or Y1U_RS09755 or Y1U_RS00770 or Y1U_RS09760 or Y1U_RS00975)

49. Glycine betaine transport via ABC system
   ATP [cytosol] + glycine betaine [extracellular space] + H2O [cytosol] → ADP [cytosol] + glycine betaine [cytosol] + H+ [cytosol] + phosphate [cytosol]
   Genes: Y1U_RS06265 or (Y1U_RS06270 or Y1U_RS06260 or Y1U_RS06275)

50. Gly-Cys ABC transporter
   ATP [cytosol] + Gly-Cys [extracellular space] + H2O [cytosol] → ADP [cytosol] + Gly-Cys [cytosol] + H+ [cytosol] + phosphate [cytosol]
   Genes: (Y1U_RS06850 or Y1U_RS06895) or (Y1U_RS00990 or Y1U_RS06860 or Y1U_RS00985) or (Y1U_RS01000 or Y1U_RS01005 or Y1U_RS06855) or (Y1U_RS09755 or Y1U_RS06870 or Y1U_RS06880 or Y1U_RS00770 or Y1U_RS09760 or Y1U_RS00975)

51. Glycyl-L-glutamine transport via ABC system
   ATP [cytosol] + Glycyl-L-glutamine [extracellular space] + H2O [cytosol] → ADP [cytosol] + Glycyl-L-glutamine [cytosol] + H+ [cytosol] + phosphate [cytosol]
   Genes: (Y1U_RS06850 or Y1U_RS06895) or (Y1U_RS06860 or Y1U_RS00985 or Y1U_RS00990) or (Y1U_RS06855 or Y1U_RS01000 or Y1U_RS01005) or (Y1U_RS00770 or Y1U_RS06880 or Y1U_RS09755 or Y1U_RS06870 or Y1U_RS00975 or Y1U_RS09760)

52. Glycyl-L-glutamate transport via ABC system
   ATP [cytosol] + Glycyl-L-glutamate [extracellular space] + H2O [cytosol] → ADP [cytosol] + Glycyl-L-glutamate [cytosol] + H+ [cytosol] + phosphate [cytosol]
   Genes: (Y1U_RS06850 or Y1U_RS06895) or (Y1U_RS00990 or Y1U_RS00985 or Y1U_RS06860) or (Y1U_RS01005 or Y1U_RS01000 or Y1U_RS06855) or (Y1U_RS09760 or Y1U_RS00975 or Y1U_RS06870 or Y1U_RS09755 or Y1U_RS06880 or Y1U_RS00770)

53. Transport of Glycylleucine by the Apical Pept1 Amino Acid Transporters
   Glycylleucine [extracellular space] + H+ [extracellular space] → Glycylleucine [cytosol] + H+ [cytosol]
   Genes: (Y1U_RS06895 or Y1U_RS06850) or (Y1U_RS00990 or Y1U_RS06860 or Y1U_RS00985) or (Y1U_RS06855 or Y1U_RS01005 or Y1U_RS01000) or (Y1U_RS09760 or Y1U_RS00975 or Y1U_RS06880 or Y1U_RS09755 or Y1U_RS06870 or Y1U_RS00770)

54. Glycyl-L-methionine transport via ABC system
   ATP [cytosol] + Glycyl-L-methionine [extracellular space] + H2O [cytosol] → ADP [cytosol] + Glycyl-L-methionine [cytosol] + H+ [cytosol] + phosphate [cytosol]
   Genes: (Y1U_RS06850 or Y1U_RS06895) or (Y1U_RS00990 or Y1U_RS06860 or Y1U_RS00985) or (Y1U_RS06855 or Y1U_RS01005 or Y1U_RS01000) or (Y1U_RS09760 or Y1U_RS00975 or Y1U_RS06880 or Y1U_RS06870 or Y1U_RS09755 or Y1U_RS00770)

55. Glycyl-L-phenylalanine transport via ABC system
   ATP [cytosol] + Glycylphenylalanine [extracellular space] + H2O [cytosol] → ADP [cytosol] + Glycylphenylalanine [cytosol] + H+ [cytosol] + phosphate [cytosol]
   Genes: (Y1U_RS06895 or Y1U_RS06850) or (Y1U_RS00985 or Y1U_RS06860 or Y1U_RS00990) or (Y1U_RS01005 or Y1U_RS01000 or Y1U_RS06855) or (Y1U_RS06870 or Y1U_RS09755 or Y1U_RS06880 or Y1U_RS00770 or Y1U_RS09760 or Y1U_RS00975)

56. Glycyl-L-proline transport via ABC system
   ATP [cytosol] + Glycylproline [extracellular space] + H2O [cytosol] → ADP [cytosol] + Glycylproline [cytosol] + H+ [cytosol] + phosphate [cytosol]
   Genes: (Y1U_RS06895 or Y1U_RS06850) or (Y1U_RS06860 or Y1U_RS00985 or Y1U_RS00990) or (Y1U_RS01000 or Y1U_RS01005 or Y1U_RS06855) or (Y1U_RS00975 or Y1U_RS09760 or Y1U_RS00770 or Y1U_RS06870 or Y1U_RS09755 or Y1U_RS06880)

57. Glycyl-L-tyrosine transport via ABC system
   ATP [cytosol] + Glycyl-L-tyrosine [extracellular space] + H2O [cytosol] → ADP [cytosol] + Glycyl-L-tyrosine [cytosol] + H+ [cytosol] + phosphate [cytosol]
   Genes: (Y1U_RS06895 or Y1U_RS06850) or (Y1U_RS06860 or Y1U_RS00985 or Y1U_RS00990) or (Y1U_RS06855 or Y1U_RS01000 or Y1U_RS01005) or (Y1U_RS09760 or Y1U_RS00975 or Y1U_RS06880 or Y1U_RS06870 or Y1U_RS09755 or Y1U_RS00770)

58. H2O Transport via Diffusion
   H2O [extracellular space] ⇌ H2O [cytosol]

59. Heme transport via ABC system, EC 3.6.3.41
   ATP [cytosol] + H2O [cytosol] + Protoheme [extracellular space] → ADP [cytosol] + H+ [cytosol] + Protoheme [cytosol] + phosphate [cytosol]

60. Mercury (Hg+2) ABC transporter
   ATP [cytosol] + H2O [cytosol] + Hg2+ [cytosol] → ADP [cytosol] + H+ [cytosol] + Hg2+ [extracellular space] + phosphate [cytosol]
   Genes: Y1U_RS05225

61. Transport of L-Histidine by Y+ Transporter
   L-histidine [cytosol] ⇌ L-histidine [extracellular space]
   Genes: 1187956.3.509_16.peg

62. L-isoleucine transport via ABC system
   ATP [cytosol] + H2O [cytosol] + L-isoleucine [extracellular space] → ADP [cytosol] + H+ [cytosol] + L-isoleucine [cytosol] + phosphate [cytosol]
   Genes: 1187956.3.357_22.peg or 1187956.3.358_23.peg or 1187956.3.359_26.peg or 1187956.3.360_25.peg or 1187956.3.361_24.peg

63. Transport of L-Isoleucine  via Diffusion
   L-isoleucine [extracellular space] ⇌ L-isoleucine [cytosol]
   Genes: 1187956.3.1746_29.peg

64. L isoleucine transport in via proton symport
   H+ [extracellular space] + L-isoleucine [extracellular space] → H+ [cytosol] + L-isoleucine [cytosol]
   Genes: Y1U_RS06445

65. Transport of L-Isoleucine  via Sodium Symport
   L-isoleucine [extracellular space] + Sodium [extracellular space] → L-isoleucine [cytosol] + Sodium [cytosol]
   Genes: 1187956.3.1329_27.peg

66. lactose transport via ABC system (import)
   ATP [cytosol] + H2O [cytosol] + Lactose [extracellular space] → ADP [cytosol] + H+ [cytosol] + Lactose [cytosol] + phosphate [cytosol]

67. L-leucine transport via ABC system
   ATP [cytosol] + H2O [cytosol] + L-leucine [extracellular space] → ADP [cytosol] + H+ [cytosol] + L-leucine [cytosol] + phosphate [cytosol]
   Genes: 1187956.3.357_22.peg or 1187956.3.358_23.peg or 1187956.3.359_26.peg or 1187956.3.360_25.peg or 1187956.3.361_24.peg

68. L-leucine reversible transport via proton symport
   H+ [extracellular space] + L-leucine [extracellular space] ⇌ H+ [cytosol] + L-leucine [cytosol]
   Genes: Y1U_RS06445

69. Transport of L-Leucine via Sodium Symport
   L-leucine [extracellular space] + Sodium [extracellular space] → L-leucine [cytosol] + Sodium [cytosol]
   Genes: 1187956.3.1329_27.peg

70. L-lysine reversible transport via proton symport
   H+ [extracellular space] + L-lysine [extracellular space] ⇌ H+ [cytosol] + L-lysine [cytosol]
   Genes: 1187956.3.154_25.peg

71. L-Lactate Reversible Transport via Proton Symport
   H+ [extracellular space] + L-lactate [extracellular space] ⇌ H+ [cytosol] + L-lactate [cytosol]

72. maltose transport via PEP:Pyr PTS
   Maltose [extracellular space] + Phosphoenolpyruvate [cytosol] → Maltose 6-phosphate [cytosol] + Pyruvate [cytosol]
   Genes: unknown gene and Y1U_RS01060 and Y1U_RS06055 and Y1U_RS01060

73. mannose transport via ABC transporter
   ATP [cytosol] + H2O [cytosol] + D-Mannose [extracellular space] → ADP [cytosol] + H+ [cytosol] + D-Mannose [cytosol] + phosphate [cytosol]

74. D-mannose transport via PEP:Pyr PTS
   D-Mannose [extracellular space] + Phosphoenolpyruvate [cytosol] → D-Mannose 6-phosphate [cytosol] + Pyruvate [cytosol]
   Genes: Y1U_RS01705 or (Y1U_RS06055 and Y1U_RS01715 and Y1U_RS01710 and unknown gene and Y1U_RS01715)

75. L-methionyl-L-alanine transport via ABC system
   ATP [cytosol] + H2O [cytosol] + L-methionyl-L-alanine [extracellular space] → ADP [cytosol] + H+ [cytosol] + L-methionyl-L-alanine [cytosol] + phosphate [cytosol]
   Genes: (Y1U_RS06850 or Y1U_RS06895) or (Y1U_RS00990 or Y1U_RS06860 or Y1U_RS00985) or (Y1U_RS06855 or Y1U_RS01000 or Y1U_RS01005) or (Y1U_RS00770 or Y1U_RS06880 or Y1U_RS06870 or Y1U_RS09755 or Y1U_RS00975 or Y1U_RS09760)

76. D-methionine transport via ABC system
   ATP [cytosol] + H2O [cytosol] + D-Methionine [extracellular space] → ADP [cytosol] + H+ [cytosol] + D-Methionine [cytosol] + phosphate [cytosol]
   Genes: Y1U_RS01590 and unknown gene and (Y1U_RS01575 or Y1U_RS07760)

77. L-methionine S-oxide transport via ABC system
   ATP [cytosol] + H2O [cytosol] + L-Methionine Sulfoxide [extracellular space] → ADP [cytosol] + H+ [cytosol] + L-Methionine Sulfoxide [cytosol] + phosphate [cytosol]
   Genes: (Y1U_RS07760 or Y1U_RS01575) and unknown gene and Y1U_RS01590

78. L-methionine R-oxide transport via ABC system
   ATP [cytosol] + H2O [cytosol] + L-methionine-R-sulfoxide [extracellular space] → ADP [cytosol] + H+ [cytosol] + L-methionine-R-sulfoxide [cytosol] + phosphate [cytosol]
   Genes: Y1U_RS01590 and unknown gene and (Y1U_RS01575 or Y1U_RS07760)

79. L-methionine transport via ABC system
   ATP [cytosol] + H2O [cytosol] + L-methionine [extracellular space] → ADP [cytosol] + H+ [cytosol] + L-methionine [cytosol] + phosphate [cytosol]
   Genes: 1187956.3.1611_25.peg or 1187956.3.199_23.peg or 1187956.3.303_26.peg or 1187956.3.304_27.peg or 1187956.3.305_28.peg

80. Menaquinone secretion (menaquinone 7)
   Menaquinone 7 [extracellular space] → Menaquinone 7 [cytosol]

81. mannitol transport via PEP:Pyr PTS
   D-Mannitol [extracellular space] + Phosphoenolpyruvate [cytosol] → D-Mannitol 1-phosphate [cytosol] + Pyruvate [cytosol]
   Genes: unknown genes and Y1U_RS06055

82. manganese transport in via proton symport
   H+ [extracellular space] + Mn2+ [extracellular space] → H+ [cytosol] + Mn2+ [cytosol]
   Genes: Y1U_RS03440

83. Transport of Thf, Extracellular
   5-Methyltetrahydrofolate [cytosol] → 5-Methyltetrahydrofolate [extracellular space]

84. Nicotinic acid transport in via ABC transporter
   ATP [cytosol] + H2O [cytosol] + Nicotinate [extracellular space] → ADP [cytosol] + H+ [cytosol] + Nicotinate [cytosol] + phosphate [cytosol]
   Genes: 1187956.3.1033.peg

85. Sodium Proton Antiporter (H:Na Is 1:1)
   H+ [extracellular space] + Sodium [cytosol] ⇌ H+ [cytosol] + Sodium [extracellular space]
   Genes: Y1U_RS07810 or (Y1U_RS07810 and unknown gene)

86. Transport of Ammonium ion, EC 3.2.1.18
   Ammonium [extracellular space] ⇌ Ammonium [cytosol]

87. O2 transport in via diffusion
   O2 [extracellular space] → O2 [cytosol]

88. Lead (Pb+2) ABC transporter
   ATP [cytosol] + H2O [cytosol] + Lead [cytosol] → ADP [cytosol] + H+ [cytosol] + Lead [extracellular space] + phosphate [cytosol]
   Genes: Y1U_RS05225

89. phosphate transport via ABC system, EC 3.6.3.27
   ATP [cytosol] + H2O [cytosol] + phosphate [extracellular space] → ADP [cytosol] + H+ [cytosol] + 2 phosphate [cytosol]
   Genes: Y1U_RS04620 and Y1U_RS04625 and Y1U_RS04615 and (Y1U_RS04605 or Y1U_RS04610)

90. Pantothenate transport via ECF transporter
   ATP [cytosol] + H2O [cytosol] + (R)-Pantothenate [extracellular space] → ADP [cytosol] + H+ [cytosol] + phosphate [cytosol] + (R)-Pantothenate [cytosol]
   Genes: 1187956.3.1131.peg

91. L-proline transport via ABC system
   ATP [cytosol] + H2O [cytosol] + L-proline [extracellular space] → ADP [cytosol] + H+ [cytosol] + phosphate [cytosol] + L-proline [cytosol]
   Genes: Y1U_RS06265 or (Y1U_RS06275 or Y1U_RS06260 or Y1U_RS06270)

92. Transport of Pyridoxamine via Diffusion
   Pyridoxamine [extracellular space] ⇌ Pyridoxamine [cytosol]

93. Pyridoxine transport via ECF transporter
   ATP [cytosol] + H2O [cytosol] + Pyridoxine [extracellular space] → ADP [cytosol] + H+ [cytosol] + phosphate [cytosol] + Pyridoxine [cytosol]
   Genes: 1187956.3.121_18.peg or 1187956.3.1266_17.peg or 1187956.3.1269_18.peg

94. Transport of Pyridoxine via Diffusion
   Pyridoxine [extracellular space] ⇌ Pyridoxine [cytosol]

95. Transport of Pyridoxal
   Pyridoxal [extracellular space] ⇌ Pyridoxal [cytosol]

96. riboflavin transport in via proton symport reversible
   H+ [extracellular space] + Riboflavin [extracellular space] ⇌ H+ [cytosol] + Riboflavin [cytosol]
   Genes: Y1U_RS01440

97. Riboflavin Transport (ATP Dependent)
   ATP [cytosol] + H2O [cytosol] + Riboflavin [extracellular space] → ADP [cytosol] + H+ [cytosol] + phosphate [cytosol] + Riboflavin [cytosol]
   Genes: 1187956.3.265.peg

98. salicin transport via PEP:Pyr PTS
   Phosphoenolpyruvate [cytosol] + Salicin [extracellular space] → Pyruvate [cytosol] + Salicin 6-phosphate [cytosol]
   Genes: unknown genes and Y1U_RS06055 and unknown genes

99. D sorbitol transport via PEPPyr PTS
   Phosphoenolpyruvate [cytosol] + D-glucitol [extracellular space] → Pyruvate [cytosol] + D-Sorbitol 6-phosphate [cytosol]
   Genes: Y1U_RS06055 and unknown genes

100. sulfate transport in via proton symport
   H+ [extracellular space] + sulfate [extracellular space] ⇌ H+ [cytosol] + sulfate [cytosol]

101. spermidine transport via ABC system, EC 3.6.3.31
   ATP [cytosol] + H2O [cytosol] + Spermidine [extracellular space] → ADP [cytosol] + H+ [cytosol] + phosphate [cytosol] + Spermidine [cytosol]
   Genes: unknown genes and Y1U_RS07275 and Y1U_RS07285 and Y1U_RS07290 and (Y1U_RS07280 or Y1U_RS05435)

102. Succinate transport via diffusion
   Succinate [cytosol] ⇌ Succinate [extracellular space]

103. sucrose transport via PEP:Pyr PTS, EC 2.7.1.69
   Phosphoenolpyruvate [cytosol] + Sucrose [extracellular space] → Pyruvate [cytosol] + Sucrose 6-phosphate [cytosol]
   Genes: Y1U_RS06055 and Y1U_RS08220 and unknown gene and Y1U_RS08220

104. Tetrahydrofolate secretion
   5,6,7,8-Tetrahydrofolate [cytosol] → 5,6,7,8-Tetrahydrofolate [extracellular space]

105. trehalose transport via PEP:Pyr PTS, EC 2.7.1.69
   Phosphoenolpyruvate [cytosol] + Trehalose [extracellular space] → Pyruvate [cytosol] + alpha,alpha-Trehalose 6-phosphate [cytosol]
   Genes: unknown gene and Y1U_RS08985 and Y1U_RS06055 and Y1U_RS08985

106. uracil transport in via proton symport
   H+ [extracellular space] + uracil [extracellular space] → H+ [cytosol] + uracil [cytosol]
   Genes: Y1U_RS02675

107. Urea Transport via Facilitate Diffusion
   Urea [extracellular space] ⇌ Urea [cytosol]
   Genes: Y1U_RS01490

108. L-valine transport via ABC system
   ATP [cytosol] + H2O [cytosol] + L-valine [extracellular space] → ADP [cytosol] + H+ [cytosol] + phosphate [cytosol] + L-valine [cytosol]
   Genes: 1187956.3.357_22.peg or 1187956.3.358_23.peg or 1187956.3.359_26.peg or 1187956.3.360_25.peg or 1187956.3.361_24.peg

109. L-Valine Transport via Diffusion (Extracellular to Cytosol)
   L-valine [extracellular space] ⇌ L-valine [cytosol]
   Genes: 1187956.3.1746_29.peg

110. L valine transport in via proton symport
   H+ [extracellular space] + L-valine [extracellular space] → H+ [cytosol] + L-valine [cytosol]
   Genes: Y1U_RS06445

111. L-Valine Transport in via Sodium Symport
   Sodium [extracellular space] + L-valine [extracellular space] → Sodium [cytosol] + L-valine [cytosol]
   Genes: 1187956.3.1329_27.peg

112. xanthine transport in via proton symport
   H+ [extracellular space] + Xanthine [extracellular space] → H+ [cytosol] + Xanthine [cytosol]
   Genes: 1187956.3.1325.peg or 1187956.3.1326.peg

113. Major Facilitator(MFS) TCDB:2.A.1.14.6
   Chloride [extracellular space] ⇌ Chloride [cytosol]
   Genes: Y1U_RS04200 or Y1U_RS05555

114. 7-Aminoclonazepam transport, reversible, hypothetical reaction
   7-Aminoclonazepam [extracellular space] ⇌ 7-Aminoclonazepam [cytosol]

115. 7-Amino Nitrozepam transport, reversible, hypothetical reaction
   7-Amino Nitrozepam [extracellular space] ⇌ 7-Amino Nitrozepam [cytosol]

116. Chloramphenicol transport, reversible, hypothetical reaction
   Chloramphenicol [extracellular space] ⇌ Chloramphenicol [cytosol]

117. Clonazepam transport, reversible, hypothetical reaction
   Clonazepam [extracellular space] ⇌ Clonazepam [cytosol]

118. Nitrosochloramphenicol transport, reversible, hypothetical reaction
   Nitrosochloramphenicol [extracellular space] ⇌ Nitrosochloramphenicol [cytosol]

119. Nitrazepam transport, reversible, hypothetical reaction
   Nitrazepam, Benzalin, Neozepam [extracellular space] ⇌ Nitrazepam, Benzalin, Neozepam [cytosol]

120. Copper transport via ABC system, EC 3.6.3.4
   ATP [cytosol] + Cu2+ [extracellular space] + H2O [cytosol] → ADP [cytosol] + Cu2+ [cytosol] + H+ [cytosol] + phosphate [cytosol]
   Genes: Y1U_RS05225 or WP_014621472.1 or Y1U_RS07525

121. Copper export via ATPase, EC 3.6.3, 3.6.3.4
   ATP [cytosol] + Cu2+ [cytosol] + H2O [cytosol] → ADP [cytosol] + Cu2+ [extracellular space] + H+ [cytosol] + phosphate [cytosol]
   Genes: Y1U_RS07525 or Y1U_RS05225 or WP_014621472.1

122. magnesium transport via ABC system, EC 3.6.3.2
   ATP [cytosol] + H2O [cytosol] + magnesium [extracellular space] → ADP [cytosol] + H+ [cytosol] + magnesium [cytosol] + phosphate [cytosol]

123. magnesium transport in/out via permease (no H+)
   magnesium [cytosol] ⇌ magnesium [extracellular space]
   Genes: (WP_014727694.1 or H0506_RS07120) or (Y1U_RS07445 or Y1U_RS08290)

124. Putrescine-ABC transport, EC 3.6.3.31
   ATP [cytosol] + H2O [cytosol] + Putrescine [extracellular space] → ADP [cytosol] + H+ [cytosol] + phosphate [cytosol] + Putrescine [cytosol]
   Genes: unknown gene and Y1U_RS07285 and unknown gene and Y1U_RS07275 and unknown gene and (Y1U_RS07280 or Y1U_RS05435) and Y1U_RS07290

125. putrescine excretion (cytosol to extracellular)
   Putrescine [cytosol] → Putrescine [extracellular space]

126. thiamine transport via ABC system
   ATP [cytosol] + H2O [cytosol] + Thiamin [extracellular space] → ADP [cytosol] + H+ [cytosol] + phosphate [cytosol] + Thiamin [cytosol]
   Genes: 1187956.3.1546.peg

127. Thiamine export via diffusion
   Thiamin [cytosol] → Thiamin [extracellular space]

Subsystem: Transport, extracellular